EMBL GEMs Eubacterium brachy ATCC 33089: Cofactor and Prosthetic Group Biosynthesis
Organism: Eubacterium brachy ATCC 33089
75 reactions and 52 genes.
The model file names no subsystems; reactions are grouped by the subsystem or pathway that their identifiers have in BiGG, VMH, KEGG or MetaCyc, so a group may be only a fragment of its pathway.

1. 4-aminobenzoate synthase, EC 4.1.3.38
   4-amino-4-deoxychorismate => 4-Aminobenzoate + H+ + Pyruvate  (cytosol)
   Genes: WP_023152417.1

2. 1-deoxy-D-xylulose 5-phosphate synthase, EC 2.2.1.7
   Glyceraldehyde 3-phosphate + H+ + Pyruvate => CO2 + 1-deoxy-D-xylulose 5-phosphate  (cytosol)
   Genes: WP_023152544.1

3. 1-deoxy-D-xylulose reductoisomerase, EC 1.1.1.267
   1-deoxy-D-xylulose 5-phosphate + H+ + NADPH => 2-C-methyl-D-erythritol 4-phosphate + NADP+  (cytosol)
   Genes: WP_023152700.1

4. 2-C-methyl-D-erythritol 4-phosphate cytidylyltransferase, EC 2.7.7.60
   2-C-methyl-D-erythritol 4-phosphate + CTP + H+ => 4-(cytidine 5'-diphospho)-2-C-methyl-D-erythritol + Diphosphate  (cytosol)
   Genes: WP_023152686.1 or WP_023152840.1

5. 4-(cytidine 5'-diphospho)-2-C-methyl-D-erythritol kinase, EC 2.7.1.148
   4-(cytidine 5'-diphospho)-2-C-methyl-D-erythritol + ATP => 2-phospho-4-(cytidine 5'-diphospho)-2-C-methyl-D-erythritol + ADP + H+  (cytosol)
   Genes: WP_023152821.1

6. 2-C-methyl-D-erythritol 2,4-cyclodiphosphate synthase, EC 4.6.1.12
   2-phospho-4-(cytidine 5'-diphospho)-2-C-methyl-D-erythritol => 2-C-methyl-D-erythritol 2,4-cyclodiphosphate + CMP  (cytosol)
   Genes: WP_023152686.1

7. 2C-methyl-D-erythritol 2,4 cyclodiphosphate dehydratase
   2-C-methyl-D-erythritol 2,4-cyclodiphosphate + NADH => 1-hydroxy-2-methyl-2-(E)-butenyl 4-diphosphate + H2O + NAD+  (cytosol)
   Genes: WP_023152698.1

8. 1-hydroxy-2-methyl-2-(E)-butenyl 4-diphosphate reductase (dmpp), EC 1.17.1.2
   H+ + 1-hydroxy-2-methyl-2-(E)-butenyl 4-diphosphate + NADH => Dimethylallyl diphosphate + H2O + NAD+  (cytosol)
   Genes: WP_023153175.1

9. Dimethylallyltranstransferase, EC 2.5.1.1
   Dimethylallyl diphosphate + Isopentenyl diphosphate => Geranyl diphosphate + Diphosphate  (cytosol)
   Genes: WP_023152545.1

10. Geranyltranstransferase, EC 2.5.1.10
   Geranyl diphosphate + Isopentenyl diphosphate => Farnesyl diphosphate + Diphosphate  (cytosol)
   Genes: WP_023152545.1

11. Octaprenyl pyrophosphate synthase, EC 2.5.1.90
   Farnesyl diphosphate + 5 Isopentenyl diphosphate => All-trans-Octaprenyl diphosphate + 5 Diphosphate  (cytosol)

12. 1,4-dihydroxy-2-naphthoate octaprenyltransferase, EC 2.5.1.74
   1,4-Dihydroxy-2-naphthoate + H+ + All-trans-Octaprenyl diphosphate => 2-Demethylmenaquinol 8 + CO2 + Diphosphate  (cytosol)

13. S-adenosylmethione:2-demthylmenaquinole methyltransferase (menaquinone 8), EC 2.1.1.163
   2-Demethylmenaquinol 8 + S-Adenosyl-L-methionine => S-Adenosyl-L-homocysteine + H+ + Menaquinol 8  (cytosol)
   Genes: WP_023153492.1 or WP_052544134.1

14. Undecaprenyl diphosphate synthase, EC 2.5.1, 2.5.1.31, 2.5.1.
   Farnesyl diphosphate + 8 Isopentenyl diphosphate => 8 Diphosphate + Undecaprenyl diphosphate  (cytosol)
   Genes: WP_023152702.1

15. 1-hydroxy-2-methyl-2-(E)-butenyl 4-diphosphate reductase (ipdp), EC 1.17.1.2
   H+ + 1-hydroxy-2-methyl-2-(E)-butenyl 4-diphosphate + NADH => H2O + Isopentenyl diphosphate + NAD+  (cytosol)
   Genes: WP_023153175.1

16. Pyridoxine 5'-phosphate synthase
   1-deoxy-D-xylulose 5-phosphate + NAD+ + O-Phospho-4-hydroxy-L-threonine => CO2 + H+ + 2 H2O + NADH + Pyridoxine 5'-phosphate + Phosphate  (cytosol)

17. Pyridoxine 5-phosphate phosphatase, EC 3.1.3.74
   H2O + Pyridoxine 5'-phosphate => Phosphate + Pyridoxine  (cytosol)
   Genes: WP_023152256.1

18. Thiazole phosphate synthesis
   ATP + L-Cysteine + 1-deoxy-D-xylulose 5-phosphate + L-Tyrosine => 4-Methyl-5-(2-phosphoethyl)-thiazole + L-Alanine + AMP + CO2 + H+ + H2O + Diphosphate + 4-Hydroxy-benzyl alcohol  (cytosol)
   Genes: WP_040467634.1 or WP_040467692.1 or (WP_023153320.1 and WP_040466909.1)

19. Thiamine-phosphate diphosphorylase, EC 2.5.1.3
   2-Methyl-4-amino-5-hydroxymethylpyrimidine diphosphate + 4-Methyl-5-(2-phosphoethyl)-thiazole + H+ => Diphosphate + Thiamin monophosphate  (cytosol)
   Genes: WP_023152976.1 or WP_023152977.1 or WP_040467703.1

20. Thiamine-phosphate kinase, EC 2.7.4.16
   ATP + Thiamin monophosphate => ADP + Thiamine diphosphate  (cytosol)

21. Acidphosphatase, EC 3.1.3.2
   2 H2O + Thiamine diphosphate => H+ + 2 Phosphate + Thiamin  (cytosol)

22. Alanine transaminase
   L-Alanine + Pyridoxal 5'-phosphate => Pyridoxamine 5'-phosphate + Pyruvate  (cytosol)
   Genes: WP_040467652.1

23. Pyridoxamine 5'-phosphate oxidase, EC 1.4.3.5
   H2O + O2 + Pyridoxamine 5'-phosphate => Hydrogen peroxide + Ammonium + Pyridoxal 5'-phosphate  (cytosol)

24. D-alanine transaminase
   D-Alanine + Pyridoxal 5'-phosphate => Pyridoxamine 5'-phosphate + Pyruvate  (cytosol)
   Genes: WP_040467652.1

25. Pyridoxal 5-phosphate phosphatase, EC 3.1.3.74
   H2O + Pyridoxal 5'-phosphate => Phosphate + Pyridoxal  (cytosol)
   Genes: WP_023152256.1

26. Pyridoxal kinase, EC 2.7.1.35
   ATP + Pyridoxal => ADP + H+ + Pyridoxal 5'-phosphate  (cytosol)

27. 4-amino-2-methyl-5-phosphomethylpyrimidine synthetase
   5-amino-1-(5-phospho-D-ribosyl)imidazole + H2O + NAD+ => 4-Amino-2-methyl-5-phosphomethylpyrimidine + 2 Formate + 3 H+ + NADH  (cytosol)
   Genes: WP_023152593.1

28. Phosphomethylpyrimidine kinase, EC 2.7.4.7
   4-Amino-2-methyl-5-phosphomethylpyrimidine + ATP => 2-Methyl-4-amino-5-hydroxymethylpyrimidine diphosphate + ADP  (cytosol)
   Genes: WP_023152977.1

29. 5-amino-6-(5-phosphoribosylamino)uracil reductase, EC 1.1.1.193
   5-Amino-6-(5'-phosphoribosylamino)uracil + H+ + NADPH => 5-Amino-6-(5'-phosphoribitylamino)uracil + NADP+  (cytosol)
   Genes: WP_040467212.1

30. Pyrimidine phosphatase, EC 3.1.3.-
   5-Amino-6-(5'-phosphoribitylamino)uracil + H2O => 4-(1-D-Ribitylamino)-5-aminouracil + Phosphate  (cytosol)

31. Riboflavin synthase, EC 2.5.1.78
   4-(1-D-Ribitylamino)-5-aminouracil + 3,4-dihydroxy-2-butanone 4-phosphate => 6,7-Dimethyl-8-(1-D-ribityl)lumazine + 2 H2O + Phosphate  (cytosol)
   Genes: WP_023152320.1 or (WP_023152320.1 and WP_023152322.1)

32. Riboflavin synthase, EC 2.5.1.9
   2 6,7-Dimethyl-8-(1-D-ribityl)lumazine => 4-(1-D-Ribitylamino)-5-aminouracil + Riboflavin  (cytosol)
   Genes: WP_023152320.1 or (WP_023152320.1 and WP_023152322.1)

33. Riboflavin kinase, EC 2.7.1.26
   ATP + Riboflavin => ADP + FMN + H+  (cytosol)
   Genes: WP_023152746.1

34. FMN adenylyltransferase, EC 2.7.7.2
   ATP + FMN + H+ => FAD + Diphosphate  (cytosol)
   Genes: WP_023152746.1

35. Aspartate 1-decarboxylase, EC 4.1.1.15
   L-Aspartate + H+ => Beta-Alanine + CO2  (cytosol)
   Genes: WP_023152967.1

36. Pantothenate synthase, EC 6.3.2.1
   Beta-Alanine + ATP + (R)-Pantoate => AMP + H+ + (R)-Pantothenate + Diphosphate  (cytosol)
   Genes: WP_023152968.1

37. Pantothenate kinase, EC 2.7.1.33
   ATP + (R)-Pantothenate => D-4'-Phosphopantothenate + ADP + H+  (cytosol)
   Genes: WP_023152934.1

38. Phosphopantothenate-cysteine ligase, EC 6.3.2.5
   D-4'-Phosphopantothenate + CTP + L-Cysteine => N-((R)-4-Phosphopantothenoyl)-L-cysteine + CMP + H+ + Diphosphate  (cytosol)
   Genes: WP_023153472.1

39. Phosphopantothenoylcysteine decarboxylase, EC 4.1.1.36
   N-((R)-4-Phosphopantothenoyl)-L-cysteine + H+ => CO2 + Pantetheine 4'-phosphate  (cytosol)
   Genes: WP_023153472.1

40. Pantetheine-phosphate adenylyltransferase, EC 2.7.7.3
   ATP + H+ + Pantetheine 4'-phosphate => Dephospho-CoA + Diphosphate  (cytosol)
   Genes: WP_023152484.1

41. Dephospho-CoA kinase, EC 2.7.1.24
   ATP + Dephospho-CoA => ADP + CoA + H+  (cytosol)
   Genes: WP_023153295.1

42. L-aspartate oxidase, EC 1.5.99
   L-Aspartate + Fumarate => H+ + Iminoaspartate + Succinate  (cytosol)

43. Quinolinate synthase, EC 2.5.1.72
   Dihydroxyacetone phosphate + Iminoaspartate => 2 H2O + Phosphate + Quinolinate  (cytosol)
   Genes: WP_023152503.1

44. Nicotinate-nucleotide diphosphorylase (carboxylating), EC 2.4.2.19
   2 H+ + 5-Phospho-alpha-D-ribose 1-diphosphate + Quinolinate => CO2 + Nicotinate D-ribonucleotide + Diphosphate  (cytosol)
   Genes: WP_023152504.1

45. Biotin synthase, EC 2.8.1.6
   Dethiobiotin + 2 Sulfur <=> Biotin + Hydrogen sulfide  (cytosol)
   Genes: WP_023152831.1

46. Biotin synthase, EC 2.8.1.6
   S-Adenosyl-L-methionine + Dethiobiotin + Sulfur => Biotin + 5'-Deoxyadenosine + H+ + L-Methionine  (cytosol)
   Genes: WP_023152744.1

47. 5'-deoxyadenosine nuclosidase
   5'-Deoxyadenosine + H2O => 5'-deoxyribose + Adenine  (cytosol)

48. 3,4-Dihydroxy-2-butanone-4-phosphate synthase, EC 4.1.99.12
   D-Ribulose 5-phosphate => 3,4-dihydroxy-2-butanone 4-phosphate + Formate + H+  (cytosol)
   Genes: WP_023152321.1

49. Dihydrofolate synthase, EC 6.3.2.17
   ATP + Dihydropteroate + L-Glutamate => ADP + 7,8-Dihydrofolate + H+ + Phosphate  (cytosol)
   Genes: WP_023153422.1

50. Dihydrofolate reductase, EC 1.5.1.3
   7,8-Dihydrofolate + H+ + NADPH <=> NADP+ + 5,6,7,8-Tetrahydrofolate  (cytosol)
   Genes: WP_023153211.1

51. Erythrose 4-phosphate dehydrogenase, EC 1.2.1.72
   D-Erythrose 4-phosphate + H2O + NAD+ <=> 4-Phospho-D-erythronate + 2 H+ + NADH  (cytosol)
   Genes: WP_040467581.1

52. Erythronate 4-phosphate (4per) dehydrogenase, EC 1.1.1.290
   4-Phospho-D-erythronate + NAD+ <=> H+ + NADH + 2-Oxo-3-hydroxy-4-phosphobutanoate  (cytosol)

53. O-Phospho-4-hydroxy-L-threonine:2-oxoglutarate aminotransferase, EC 2.6.1.52
   L-Glutamate + 2-Oxo-3-hydroxy-4-phosphobutanoate <=> 2-Oxoglutarate + O-Phospho-4-hydroxy-L-threonine  (cytosol)
   Genes: WP_023153307.1

54. 4-Hydroxy-L-threonine synthase, EC 4.2.3.1
   H2O + O-Phospho-4-hydroxy-L-threonine => 4-Hydroxy-L-threonine + Phosphate  (cytosol)
   Genes: WP_084525947.1

55. 4-Hydroxy-L-threonine kinase, EC 2.7.1
   4-Hydroxy-L-threonine + ATP => ADP + H+ + O-Phospho-4-hydroxy-L-threonine  (cytosol)

56. GDP diphosphokinase, EC 2.7.6.5
   ATP + GDP => AMP + H+ + Guanosine 3',5'-bis(diphosphate)  (cytosol)
   Genes: WP_040467312.1

57. Guanosine-3',5'-bis(diphosphate) 3'-diphosphatase, EC 3.1.7.2
   H2O + Guanosine 3',5'-bis(diphosphate) => GDP + Diphosphate  (cytosol)

58. Glutathione oxidoreductase, EC 1.8.1.7
   Oxidized glutathione + H+ + NADPH <=> 2 Reduced glutathione + NADP+  (cytosol)
   Genes: WP_040467077.1

59. GTP cyclohydrolase I, EC 3.5.4.16
   GTP + H2O => 2-Amino-4-hydroxy-6-(erythro-1,2,3-trihydroxypropyl)dihydropteridine triphosphate + Formate + H+  (cytosol)

60. GTP diphosphokinase, EC 2.7.6.5
   ATP + GTP => AMP + Guanosine 3'-diphosphate 5'-triphosphate + H+  (cytosol)
   Genes: WP_023152281.1 or WP_040467312.1

61. Guanosine 3'-diphosphate 5'-triphosphate 3'-diphosphatase, EC 3.1.7.2
   Guanosine 3'-diphosphate 5'-triphosphate + H2O => GTP + Diphosphate  (cytosol)

62. Hydroxyethylthiazole kinase, EC 2.7.1.50
   4-Methyl-5-(2-hydroxyethyl)-thiazole + ATP => 4-Methyl-5-(2-phosphoethyl)-thiazole + ADP + H+  (cytosol)
   Genes: WP_023152975.1

63. Hydroxymethylpyrimidine kinase (ATP), EC 2.7.1.49
   4-Amino-5-hydroxymethyl-2-methylpyrimidine + ATP => 4-Amino-2-methyl-5-phosphomethylpyrimidine + ADP + H+  (cytosol)
   Genes: WP_023152977.1

64. 3-methyl-2-oxobutanoate hydroxymethyltransferase, EC 2.1.2.11
   3-Methyl-2-oxobutanoate + H2O + 5,10-Methylenetetrahydrofolate => 2-Dehydropantoate + 5,6,7,8-Tetrahydrofolate  (cytosol)

65. 2-dehydropantoate 2-reductase, EC 1.1.1.169
   2-Dehydropantoate + H+ + NADPH => NADP+ + (R)-Pantoate  (cytosol)
   Genes: WP_023153287.1

66. NAD diphosphatase, EC 3.6.1.9
   H2O + NAD+ => AMP + 2 H+ + NMN  (cytosol)
   Genes: WP_040467563.1

67. NAD kinase, EC 2.7.1.23
   ATP + NAD+ => ADP + H+ + NADP+  (cytosol)
   Genes: WP_023152635.1

68. NADP phosphatase, EC 3.1.3.-
   H2O + NADP+ => NAD+ + Phosphate  (cytosol)

69. NAD synthase (nh3), EC 6.3.1.5
   ATP + Deamino-NAD+ + Ammonium => AMP + H+ + NAD+ + Diphosphate  (cytosol)
   Genes: WP_052544140.1

70. Nicotinamidase, EC 3.5.1.19
   H2O + Nicotinamide => Nicotinate + Ammonium  (cytosol)

71. Naphthoate synthase, EC 4.1.3.36
   O-Succinylbenzoyl-CoA => CoA + 1,4-Dihydroxy-2-naphthoate  (cytosol)

72. Biotin synthase
   [2Fe-2S] iron-sulfur cluster + S-Adenosyl-L-methionine + Dethiobiotin => [2Fe-1S] desulfurated iron-sulfur cluster + Biotin + 5'-Deoxyadenosine + H+ + L-Methionine  (cytosol)
   Genes: WP_023152744.1

73. ISC [2Fe-2S] regeneration
   [2Fe-1S] desulfurated iron-sulfur cluster + IscS with bound sulfur + IscU scaffold protein => 4 H+ + IscS sulfur acceptor protein + IscU with bound [2Fe-2S] cluster  (cytosol)
   Genes: WP_040467353.1 and WP_084525969.1

74. ISC Cysteine desulfuration
   L-Cysteine + IscS sulfur acceptor protein => L-Alanine + IscS with bound sulfur  (cytosol)
   Genes: WP_040467353.1

75. ISC [2Fe-2S] Transfer
   4 H+ + IscU with bound [2Fe-2S] cluster => [2Fe-2S] iron-sulfur cluster + IscU scaffold protein  (cytosol)
   Genes: WP_040467353.1 and WP_084525969.1